One subsystem of AGORA2 Escherichia coli KTE196, a genome-scale metabolic model of Escherichia coli KTE196, version 2.01: 205 reactions and 70 genes (part 1 of 2).

- 1-Alkenyl-2-acylglycerol + CDPcholine ⇌ Choline plasmalogen + CMP + H+ in the cytosol. CDPcholine:1-alkenyl-2-acylglycerol cholinephosphotransferase, encoded by WP_001297350.1.
- 1-alkyl-sn-glycerol 3-phosphate(1-) + Acetyl-CoA + H+ ⇌ 2-Acetyl-1-alkyl-sn-glycero-3-phosphate + CoA in the cytosol. Acetyl-CoA:1-alkyl-sn-glycero-3-phosphate 2-O-acetyltransferase, encoded by WP_000989419.1 or A153_RS09920.
- 14-methyl-hexa-decanoyl-ACP + CoA ⇌ acyl carrier protein + fa12coa,Anteiso-C17:0 CoA Anteisoheptadecanoyl-CoA in the cytosol. 14-methyl-hexa-decanoyl-ACP[acyl-carrier-protein] transferase (EC 2.3.1.180), encoded by A153_RS13630. MetaNetX MNXR53361.
- 2-methylbutanoyl-CoA(4-) + acyl carrier protein ⇌ 2-methylbutanoyl-ACP,2-methylbutyryl-ACP + CoA in the cytosol. 2-methylbutanoyl-CoA[acyl-carrier-protein] transferase (EC 2.3.1.180), encoded by A153_RS13630. MetaNetX MNXR53357.
- 12-methyl-tetra-decanoyl-ACP + CoA ⇌ acyl carrier protein + fa4coa,Anteiso-C15:0 CoA Anteisopentadecanoyl-CoA in the cytosol. 12-methyl-tetra-decanoyl-ACP[acyl-carrier-protein] transferase (EC 2.3.1.180), encoded by A153_RS13630. MetaNetX MNXR53360.
- acyl carrier protein + isobutyryl-CoA(4-) ⇌ 2-methylpropionyl-ACP,isobutyryl-ACP + CoA in the cytosol. 2-methylpropionyl-CoA[acyl-carrier-protein] transferase (EC 2.3.1.180), encoded by A153_RS13630. MetaNetX MNXR53359.
- 14-methyl-pentadecanoyl-ACP + CoA ⇌ acyl carrier protein + fa6coa,Iso-C16:0 CoA Isohexadecanoyl-CoA in the cytosol. 14-methyl-pentadecanoyl-ACP[acyl-carrier-protein] transferase (EC 2.3.1.180), encoded by A153_RS13630. MetaNetX MNXR53365.
- 15-methyl-hexa-decanoyl-ACP + CoA ⇌ acyl carrier protein + fa11coa, Iso-C17:0 CoA Isoheptadecanoyl-CoA in the cytosol. 15-methyl-hexa-decanoyl-ACP[acyl-carrier-protein] transferase (EC 2.3.1.180), encoded by A153_RS13630. MetaNetX MNXR53363.
- 13-methyl-tetra-decanoyl-ACP + CoA ⇌ acyl carrier protein + fa3coa,Iso-C15:0 CoA Isopentadecanoyl-CoA in the cytosol. 13-methyl-tetra-decanoyl-ACP[acyl-carrier-protein] transferase (EC 2.3.1.180), encoded by A153_RS13630. MetaNetX MNXR53362.
- 12-methyl-tridecanoyl-ACP + CoA ⇌ acyl carrier protein + fa1coa,Iso-C14:0 CoA Isotetradecanoyl-CoA in the cytosol. 12-methyl-tridecanoyl-ACP[acyl-carrier-protein] transferase (EC 2.3.1.180), encoded by A153_RS13630. MetaNetX MNXR53364.
- acyl carrier protein + Isovaleryl-CoA ⇌ 3-methylbutanoyl-ACP,isovaleryl-ACP + CoA in the cytosol. 3-methylbutanoyl-CoA[acyl-carrier-protein] transferase (EC 2.3.1.180), encoded by A153_RS13630. MetaNetX MNXR53358.
- CoA + Palmitoyl-ACP (n-C16:0ACP) ⇌ acyl carrier protein + Palmitoyl-CoA (n-C16:0CoA) in the cytosol. hexadecanoyl-ACP[acyl-carrier-protein] transferase (EC 2.3.1.180), encoded by A153_RS13630. MetaNetX MNXR78083.
- CoA + Octadecanoyl-ACP (n-C18:0ACP) ⇌ acyl carrier protein + Stearoyl-CoA (n-C18:0CoA) in the cytosol. stearyl-ACP[acyl-carrier-protein] transferase (EC 2.3.1.180), encoded by A153_RS13630. MetaNetX MNXR53368.
- CoA + Myristoyl-ACP (n-C14:0ACP) ⇌ acyl carrier protein + Tetradecanoyl-CoA (n-C14:0CoA) in the cytosol. tetradecanoyl-ACP[acyl-carrier-protein] transferase (EC 2.3.1.180), encoded by A153_RS13630. MetaNetX MNXR53366.
- 1-tetradecanoyl-sn-glycerol 3-phosphate + Tetradecanoyl-CoA (n-C14:0CoA) → CoA + 1,2-ditetradecanoyl-sn-glycerol 3-phosphate in the cytosol. myristoyl-1-acylglycerol-3-phosphate O-acyltransferase (EC 2.3.1.51), encoded by A153_RS03710 or WP_000965712.1. MetaNetX MNXR94333.
- CTP + H+ + 1,2-ditetradecanoyl-sn-glycerol 3-phosphate → CDP-1,2-ditetradecanoylglycerol + Diphosphate in the cytosol. CDP-diacylglycerol synthetase (n-C14:0) (EC 2.7.7.41), encoded by A153_RS0123065 or A153_RS17935 or WP_000922446.1. MetaNetX MNXR82152.
- CDP-1,2-ditetradecanoylglycerol + H2O → CMP + 2 H+ + 1,2-ditetradecanoyl-sn-glycerol 3-phosphate in the cytosol. CDP-Diacylglycerol pyrophostatase (n-C14:0) (EC 3.6.1.26), encoded by A153_RS21385 or WP_000708998.1. MetaNetX MNXR81884.
- CDP-1,2-ditetradecanoylglycerol + Glycerol 3-phosphate → CMP + H+ + Phosphatidylglycerophosphate (ditetradecanoyl, n-C14:0) in the cytosol. Phosphatidylglycerol synthase (n-C14:0) (EC 2.7.8.5), encoded by A153_RS08935 or WP_001613308.1. MetaNetX MNXR69693.
- H2O + Phosphatidylglycerophosphate (ditetradecanoyl, n-C14:0) → Phosphatidylglycerol (ditetradecanoyl, n-C14:0) + phosphate in the cytosol. phosphatidylglycerol phosphate phosphatase (n-C14:0) (EC 3.1.3.27), encoded by (WP_000154043.1 or A153_RS16800) or (A153_RS12480 or WP_001256540.1). MetaNetX MNXR94243.
- 2 Phosphatidylglycerol (ditetradecanoyl, n-C14:0) ⇌ cardiolipin (tetratetradecanoyl, n-C14:0) + Glycerol in the cytosol. myristoyl-cardiolipin synthase (EC 2.7.8.-), encoded by A153_RS12950 or A153_RS15085. MetaNetX MNXR94338.
- 2 Phosphatidylglycerol (dihexadecanoyl, n-C16:0) ⇌ cardiolipin (tetrahexadecanoyl, n-C16:0) + Glycerol in the cytosol. palmitoyl-cardiolipin synthase (EC 2.7.8.-), encoded by A153_RS12950 or A153_RS15085. MetaNetX MNXR80553.
- 2 Phosphatidylglycerol (dioctadecanoyl, n-C18:0) ⇌ cardiolipin (tetraoctadecanoyl, n-C18:0) + Glycerol in the cytosol. stearoyl-cardiolipin synthase (EC 2.7.8.-), encoded by A153_RS15085 or A153_RS12950. MetaNetX MNXR80555.
- 2 Phosphatidylglycerol (12-methyl-tetradecanoyl, anteiso-C15) ⇌ cardiolipin (12-methyl-tetradecanoyl, anteiso-C15) + Glycerol in the cytosol. anteisopentadecanoyl-cardiolipin synthase (EC 2.7.8.-), encoded by A153_RS12950 or A153_RS15085. MetaNetX MNXR80560.
- 2 Phosphatidylglycerol (14-methyl-hexadecanoyl, anteiso-C17) ⇌ cardiolipin (14-methyl-hexadecanoyl, anteiso-C17) + Glycerol in the cytosol. anteisoheptadecanoyl-cardiolipin synthase (EC 2.7.8.-), encoded by A153_RS15085 or A153_RS12950. MetaNetX MNXR80557.
- 2 Phosphatidylglycerol (12-methyltridecanoyl, iso-C14) ⇌ cardiolipin (12-methyl-tridecanoyl, iso-C14) + Glycerol in the cytosol. isotetradecanoyl-cardiolipin synthase (EC 2.7.8.-), encoded by A153_RS15085 or A153_RS12950. MetaNetX MNXR80558.
- 2 Phosphatidylglycerol (13-methyltetradecanoyl, iso-C15) ⇌ cardiolipin (13-methyl-tetradecanoyl, iso-C15) + Glycerol in the cytosol. isopentadecanoyl-cardiolipin synthase (EC 2.7.8.-), encoded by A153_RS12950 or A153_RS15085. MetaNetX MNXR80559.
- 2 Phosphatidylglycerol (14-methylpentadecanoyl, iso-C16) ⇌ cardiolipin (14-methyl-pentadecanoyl, iso-C16) + Glycerol in the cytosol. isohexadecanoyl-cardiolipin synthase (EC 2.7.8.-), encoded by A153_RS15085 or A153_RS12950. MetaNetX MNXR80561.
- 2 Phosphatidylglycerol (15-methyl-hexadecanoyl, iso-C17) ⇌ cardiolipin (15-methyl-hexadecanoyl, iso-C17) + Glycerol in the cytosol. isoheptadecanoyl-cardiolipin synthase (EC 2.7.8.-), encoded by A153_RS15085 or A153_RS12950. MetaNetX MNXR80556.
- Glycerol + NAD+ → glycerone + H+ + NADH in the cytosol. Glycerol dehydrogenase (EC 1.1.1.6), encoded by (A153_RS21245 or WP_001612128.1 or A153_RS15975) or (A153_RS21245 or A153_RS15975 or WP_001612128.1). MetaNetX MNXR69172.
- ATP + Glycerol → ADP + Glycerol 3-phosphate + H+ in the cytosol. Glycerol Kinase (EC 2.7.1.30), encoded by WP_000136788.1 or A153_RS21345. Rhea 21647; KEGG R00847; MetaNetX MNXR100348.
- Dodecanoyl-ACP (n-C12:0ACP) + Glycerol 3-phosphate → 1-acyl-sn-glycerol 3-phosphate(2-) + acyl carrier protein in the cytosol. glycerol-3-phosphate acyltransferase (C12:0) (EC 2.3.1.15), encoded by (WP_001272796.1 or A153_RS20755) or (A153_RS13640 and A153_RS03520). MetaNetX MNXR55513.
- 1-acyl-sn-glycerol 3-phosphate(2-) + Dodecanoyl-ACP (n-C12:0ACP) → acyl carrier protein + 1,2-didodecanoyl-sn-glycerol 3-phosphate in the cytosol. 1-tetradecanoyl-sn-glycerol 3-phosphate O-acyltransferase (n-C12:0) (EC 2.3.1.51), encoded by A153_RS03710 or WP_000965712.1. MetaNetX MNXR68311.
- CTP + H+ + 1,2-didodecanoyl-sn-glycerol 3-phosphate → CDP-1,2-didodecanoylglycerol + Diphosphate in the cytosol. CDP-diacylglycerol synthetase (n-C12:0) (EC 2.7.7.41), encoded by A153_RS17935 or A153_RS0123065 or WP_000922446.1. MetaNetX MNXR68647.
- CDP-1,2-didodecanoylglycerol + H2O → CMP + 2 H+ + 1,2-didodecanoyl-sn-glycerol 3-phosphate in the cytosol. CDP-Diacylglycerol pyrophostatase (n-C12:0) (EC 3.6.1.26), encoded by WP_000708998.1 or A153_RS21385. MetaNetX MNXR68488.
- CDP-1,2-didodecanoylglycerol + Glycerol 3-phosphate → CMP + H+ + Phosphatidylglycerophosphate (didodecanoyl, n-C12:0) in the cytosol. Phosphatidylglycerol synthase (n-C12:0) (EC 2.7.8.5), encoded by WP_001613308.1 or A153_RS08935. MetaNetX MNXR69692.
- H2O + Phosphatidylglycerophosphate (didodecanoyl, n-C12:0) → Phosphatidylglycerol (didodecanoyl, n-C12:0) + phosphate in the cytosol. phosphatidylglycerol phosphate phosphatase (n-C14:0) (EC 3.1.3.27), encoded by (A153_RS16800 or WP_000154043.1) or (A153_RS12480 or WP_001256540.1). MetaNetX MNXR69680.
- CDP-1,2-didodecanoylglycerol + L-serine → CMP + H+ + phosphatidylserine (didodecanoyl, n-C12:0) in the cytosol. Phosphatidylserine syntase (n-C12:0) (EC 2.7.8.8), encoded by A153_RS05845. MetaNetX MNXR69812.
- H+ + phosphatidylserine (didodecanoyl, n-C12:0) → CO2 + phosphatidylethanolamine (didodecanoyl, n-C12:0) in the cytosol. Phosphatidylserine decarboxylase (n-C12:0) (EC 4.1.1.65), encoded by A153_RS20140. MetaNetX MNXR84034.
- 1-acyl-sn-glycerol 3-phosphate(2-) + H2O → laurate + Glycerol 3-phosphate + H+ in the cytosol. Lysophospholipase L1 (2-acylglycerophosphotidate, n-C12:0) (EC 3.1.1.5), encoded by A153_RS21860 or WP_001612074.1. MetaNetX MNXR3269.
- Glycerol 3-phosphate + Myristoyl-ACP (n-C14:0ACP) → 1-tetradecanoyl-sn-glycerol 3-phosphate + acyl carrier protein in the cytosol. glycerol-3-phosphate acyltransferase (C14:0) (EC 2.3.1.15), encoded by (WP_001272796.1 or A153_RS20755) or (A153_RS03520 and A153_RS13640). MetaNetX MNXR69065.
- 1-tetradecanoyl-sn-glycerol 3-phosphate + Myristoyl-ACP (n-C14:0ACP) → acyl carrier protein + 1,2-ditetradecanoyl-sn-glycerol 3-phosphate in the cytosol. 1-tetradecanoyl-sn-glycerol 3-phosphate O-acyltransferase (n-C14:0) (EC 2.3.1.51), encoded by WP_000965712.1 or A153_RS03710. MetaNetX MNXR81582.
- 1-tetradecanoyl-sn-glycerol 3-phosphate + H2O → Glycerol 3-phosphate + H+ + tetradecanoate (n-C14:0) in the cytosol. Lysophospholipase L1 (2-acylglycerophosphotidate, n-C14:0) (EC 3.1.1.5), encoded by WP_001612074.1 or A153_RS21860. MetaNetX MNXR3270.
- Glycerol 3-phosphate + cis-tetradec-7-enoyl-[acyl-carrier protein] (n-C14:1) → 1-tetradec-7-enoyl-sn-glycerol 3-phosphate + acyl carrier protein in the cytosol. glycerol-3-phosphate acyltransferase (C14:1) (EC 2.3.1.15), encoded by (WP_001272796.1 or A153_RS20755) or (A153_RS03520 and A153_RS13640). MetaNetX MNXR69066.
- 1-tetradec-7-enoyl-sn-glycerol 3-phosphate + cis-tetradec-7-enoyl-[acyl-carrier protein] (n-C14:1) → acyl carrier protein + 1,2-ditetradec-7-enoyl-sn-glycerol 3-phosphate in the cytosol. 1-tetradec-7-enoyl-sn-glycerol 3-phosphate O-acyltransferase (n-C14:1) (EC 2.3.1.51), encoded by WP_000965712.1 or A153_RS03710. MetaNetX MNXR68313.
- CTP + H+ + 1,2-ditetradec-7-enoyl-sn-glycerol 3-phosphate → CDP-1,2-ditetradec-7-enoylglycerol + Diphosphate in the cytosol. CDP-diacylglycerol synthetase (n-C14:1) (EC 2.7.7.41), encoded by A153_RS17935 or A153_RS0123065 or WP_000922446.1. MetaNetX MNXR68649.
- CDP-1,2-ditetradec-7-enoylglycerol + H2O → CMP + 2 H+ + 1,2-ditetradec-7-enoyl-sn-glycerol 3-phosphate in the cytosol. CDP-Diacylglycerol pyrophostatase (n-C14:1) (EC 3.6.1.26), encoded by WP_000708998.1 or A153_RS21385. MetaNetX MNXR68490.
- CDP-1,2-ditetradec-7-enoylglycerol + Glycerol 3-phosphate → CMP + H+ + Phosphatidylglycerophosphate (ditetradec-7-enoyl, n-C14:1) in the cytosol. Phosphatidylglycerol synthase (n-C14:1) (EC 2.7.8.5), encoded by WP_001613308.1 or A153_RS08935. MetaNetX MNXR69694.
- H2O + Phosphatidylglycerophosphate (ditetradec-7-enoyl, n-C14:1) → Phosphatidylglycerol (ditetradec-7-enoyl, n-C14:1) + phosphate in the cytosol. phosphatidylglycerol phosphate phosphatase (n-C14:1) (EC 3.1.3.27), encoded by (WP_000154043.1 or A153_RS16800) or (WP_001256540.1 or A153_RS12480). MetaNetX MNXR94244.
- CDP-1,2-ditetradec-7-enoylglycerol + L-serine → CMP + H+ + phosphatidylserine (ditetradec-7-enoyl, n-C14:1) in the cytosol. Phosphatidylserine syntase (n-C14:1) (EC 2.7.8.8), encoded by A153_RS05845. MetaNetX MNXR69814.
- H+ + phosphatidylserine (ditetradec-7-enoyl, n-C14:1) → CO2 + phosphatidylethanolamine (ditetradec-7-enoyl, n-C14:1) in the cytosol. Phosphatidylserine decarboxylase (n-C14:1) (EC 4.1.1.65), encoded by A153_RS20140. MetaNetX MNXR94266.
- 1-tetradec-7-enoyl-sn-glycerol 3-phosphate + H2O → Glycerol 3-phosphate + H+ + tetradecenoate (n-C14:1) in the cytosol. Lysophospholipase L1 (2-acylglycerophosphotidate, n-C14:1) (EC 3.1.1.5), encoded by WP_001612074.1 or A153_RS21860. MetaNetX MNXR69333.
- Glycerol 3-phosphate + Palmitoyl-ACP (n-C16:0ACP) → 1-hexadecanoyl-sn-glycerol 3-phosphate + acyl carrier protein in the cytosol. glycerol-3-phosphate acyltransferase (C16:0) (EC 2.3.1.15), encoded by (WP_001272796.1 or A153_RS20755) or (A153_RS03520 and A153_RS13640). MetaNetX MNXR69067.
- 1-hexadecanoyl-sn-glycerol 3-phosphate + Palmitoyl-CoA (n-C16:0CoA) → CoA + 1,2-dihexadecanoyl-sn-glycerol 3-phosphate in the cytosol. palmitoyl-1-acylglycerol-3-phosphate O-acyltransferase (EC 2.3.1.51), encoded by A153_RS03710 or WP_000965712.1. MetaNetX MNXR94332.
- CTP + H+ + 1,2-dihexadecanoyl-sn-glycerol 3-phosphate → CDP-1,2-dihexadecanoylglycerol + Diphosphate in the cytosol. CDP-diacylglycerol synthetase (n-C16:0) (EC 2.7.7.41), encoded by WP_000922446.1 or A153_RS17935 or A153_RS0123065. MetaNetX MNXR82153.
- CDP-1,2-dihexadecanoylglycerol + H2O → CMP + 2 H+ + 1,2-dihexadecanoyl-sn-glycerol 3-phosphate in the cytosol. CDP-Diacylglycerol pyrophostatase (n-C16:0) (EC 3.6.1.26), encoded by WP_000708998.1 or A153_RS21385. MetaNetX MNXR81885.
- CDP-1,2-dihexadecanoylglycerol + Glycerol 3-phosphate → CMP + H+ + Phosphatidylglycerophosphate (dihexadecanoyl, n-C16:0) in the cytosol. Phosphatidylglycerol synthase (n-C16:0) (EC 2.7.8.5), encoded by WP_001613308.1 or A153_RS08935. MetaNetX MNXR69695.
- H2O + Phosphatidylglycerophosphate (dihexadecanoyl, n-C16:0) → Phosphatidylglycerol (dihexadecanoyl, n-C16:0) + phosphate in the cytosol. phosphatidylglycerol phosphate phosphatase (n-C16:0) (EC 3.1.3.27), encoded by (WP_000154043.1 or A153_RS16800) or (A153_RS12480 or WP_001256540.1). MetaNetX MNXR69683.
- CDP-1,2-dihexadecanoylglycerol + L-serine → CMP + H+ + phosphatidylserine (dihexadecanoyl, n-C16:0) in the cytosol. Phosphatidylserine syntase (n-C16:0) (EC 2.7.8.8), encoded by A153_RS05845. MetaNetX MNXR69815.
- H+ + phosphatidylserine (dihexadecanoyl, n-C16:0) → CO2 + phosphatidylethanolamine (dihexadecanoyl, n-C16:0) in the cytosol. Phosphatidylserine decarboxylase (n-C16:0) (EC 4.1.1.65), encoded by A153_RS20140. MetaNetX MNXR69804.
- 1-hexadecanoyl-sn-glycerol 3-phosphate + Palmitoyl-ACP (n-C16:0ACP) → acyl carrier protein + 1,2-dihexadecanoyl-sn-glycerol 3-phosphate in the cytosol. 1-hexadecanoyl-sn-glycerol 3-phosphate O-acyltransferase (n-C16:0) (EC 2.3.1.51), encoded by WP_000965712.1 or A153_RS03710. MetaNetX MNXR81583.
- 1-hexadecanoyl-sn-glycerol 3-phosphate + H2O → Glycerol 3-phosphate + H+ + Hexadecanoate (n-C16:0) in the cytosol. Lysophospholipase L1 (2-acylglycerophosphotidate, n-C16:0) (EC 3.1.1.5), encoded by A153_RS21860 or WP_001612074.1. MetaNetX MNXR69334.
- Glycerol 3-phosphate + cis-hexadec-9-enoyl-[acyl-carrier protein] (n-C16:1) → 1-hexadec-9-enoyl-sn-glycerol 3-phosphate + acyl carrier protein in the cytosol. glycerol-3-phosphate acyltransferase (C16:1) (EC 2.3.1.15), encoded by (WP_001272796.1 or A153_RS20755) or (A153_RS03520 and A153_RS13640). MetaNetX MNXR82925.
- 1-hexadec-9-enoyl-sn-glycerol 3-phosphate + cis-hexadec-9-enoyl-[acyl-carrier protein] (n-C16:1) → acyl carrier protein + 1,2-dihexadec-9-enoyl-sn-glycerol 3-phosphate in the cytosol. 1-hexadec-7-enoyl-sn-glycerol 3-phosphate O-acyltransferase (n-C16:1) (EC 2.3.1.51), encoded by A153_RS03710 or WP_000965712.1. MetaNetX MNXR81585.
- CTP + H+ + 1,2-dihexadec-9-enoyl-sn-glycerol 3-phosphate → CDP-1,2-dihexadec-9-enoylglycerol + Diphosphate in the cytosol. CDP-diacylglycerol synthetase (n-C16:1) (EC 2.7.7.41), encoded by A153_RS0123065 or A153_RS17935 or WP_000922446.1. MetaNetX MNXR68652.
- CDP-1,2-dihexadec-9-enoylglycerol + H2O → CMP + 2 H+ + 1,2-dihexadec-9-enoyl-sn-glycerol 3-phosphate in the cytosol. CDP-Diacylglycerol pyrophostatase (n-C16:1) (EC 3.6.1.26), encoded by A153_RS21385 or WP_000708998.1. MetaNetX MNXR68493.
- CDP-1,2-dihexadec-9-enoylglycerol + Glycerol 3-phosphate → CMP + H+ + Phosphatidylglycerophosphate (dihexadec-9-enoyl, n-C16:1) in the cytosol. Phosphatidylglycerol synthase (n-C16:1) (EC 2.7.8.5), encoded by A153_RS08935 or WP_001613308.1. MetaNetX MNXR69697.
- H2O + Phosphatidylglycerophosphate (dihexadec-9-enoyl, n-C16:1) → Phosphatidylglycerol (dihexadec-9-enoyl, n-C16:1) + phosphate in the cytosol. phosphatidylglycerol phosphate phosphatase (n-C16:1) (EC 3.1.3.27), encoded by (A153_RS16800 or WP_000154043.1) or (A153_RS12480 or WP_001256540.1). MetaNetX MNXR69685.
- CDP-1,2-dihexadec-9-enoylglycerol + L-serine → CMP + H+ + phosphatidylserine (dihexadec-9-enoyl, n-C16:1) in the cytosol. Phosphatidylserine syntase (n-C16:1) (EC 2.7.8.8), encoded by A153_RS05845. MetaNetX MNXR69816.
- H+ + phosphatidylserine (dihexadec-9-enoyl, n-C16:1) → CO2 + phosphatidylethanolamine (dihexadec-9enoyl, n-C16:1) in the cytosol. Phosphatidylserine decarboxylase (n-C16:1) (EC 4.1.1.65), encoded by A153_RS20140. MetaNetX MNXR84036.
- 1-hexadec-9-enoyl-sn-glycerol 3-phosphate + H2O → Glycerol 3-phosphate + H+ + Hexadecenoate (n-C16:1) in the cytosol. Lysophospholipase L1 (2-acylglycerophosphotidate, n-C16:1) (EC 3.1.1.5), encoded by A153_RS21860 or WP_001612074.1. MetaNetX MNXR80380.
- Glycerol 3-phosphate + Octadecanoyl-ACP (n-C18:0ACP) → 1-octadecanoyl-sn-glycerol 3-phosphate + acyl carrier protein in the cytosol. glycerol-3-phosphate acyltransferase (C18:0) (EC 2.3.1.15), encoded by (A153_RS20755 or WP_001272796.1) or (A153_RS13640 and A153_RS03520). MetaNetX MNXR82926.
- 1-octadecanoyl-sn-glycerol 3-phosphate + Stearoyl-CoA (n-C18:0CoA) → CoA + 1,2-dioctadecanoyl-sn-glycerol 3-phosphate in the cytosol. stearoyl-1-acylglycerol-3-phosphate O-acyltransferase (EC 2.3.1.51), encoded by A153_RS03710 or WP_000965712.1. MetaNetX MNXR94334.
- CTP + H+ + 1,2-dioctadecanoyl-sn-glycerol 3-phosphate → CDP-1,2-dioctadecanoylglycerol + Diphosphate in the cytosol. CDP-diacylglycerol synthetase (n-C18:0) (EC 2.7.7.41), encoded by WP_000922446.1 or A153_RS17935 or A153_RS0123065. MetaNetX MNXR82154.
- CDP-1,2-dioctadecanoylglycerol + H2O → CMP + 2 H+ + 1,2-dioctadecanoyl-sn-glycerol 3-phosphate in the cytosol. CDP-Diacylglycerol pyrophostatase (n-C18:0) (EC 3.6.1.26), encoded by WP_000708998.1 or A153_RS21385. MetaNetX MNXR81886.
- CDP-1,2-dioctadecanoylglycerol + Glycerol 3-phosphate → CMP + H+ + Phosphatidylglycerophosphate (dioctadecanoyl, n-C18:0) in the cytosol. Phosphatidylglycerol synthase (n-C18:0) (EC 2.7.8.5), encoded by A153_RS08935 or WP_001613308.1. MetaNetX MNXR69698.
- H2O + Phosphatidylglycerophosphate (dioctadecanoyl, n-C18:0) → Phosphatidylglycerol (dioctadecanoyl, n-C18:0) + phosphate in the cytosol. phosphatidylglycerol phosphate phosphatase (n-C18:0) (EC 3.1.3.27), encoded by (WP_000154043.1 or A153_RS16800) or (WP_001256540.1 or A153_RS12480). MetaNetX MNXR69686.
- CDP-1,2-dioctadecanoylglycerol + L-serine → CMP + H+ + phosphatidylserine (dioctadecanoyl, n-C18:0) in the cytosol. Phosphatidylserine syntase (n-C18:0) (EC 2.7.8.8), encoded by A153_RS05845. MetaNetX MNXR69817.
- H+ + phosphatidylserine (dioctadecanoyl, n-C18:0) → CO2 + phosphatidylethanolamine (dioctadecanoyl, n-C18:0) in the cytosol. Phosphatidylserine decarboxylase (n-C18:0) (EC 4.1.1.65), encoded by A153_RS20140. MetaNetX MNXR69806.
- 1-octadecanoyl-sn-glycerol 3-phosphate + Octadecanoyl-ACP (n-C18:0ACP) → acyl carrier protein + 1,2-dioctadecanoyl-sn-glycerol 3-phosphate in the cytosol. 1-octadecanoyl-sn-glycerol 3-phosphate O-acyltransferase (n-C18:0) (EC 2.3.1.51), encoded by A153_RS03710 or WP_000965712.1. MetaNetX MNXR81586.
- 1-octadecanoyl-sn-glycerol 3-phosphate + H2O → Glycerol 3-phosphate + H+ + octadecanoate (n-C18:0) in the cytosol. Lysophospholipase L1 (2-acylglycerophosphotidate, n-C18:0) (EC 3.1.1.5), encoded by A153_RS21860 or WP_001612074.1. MetaNetX MNXR69336.
- Glycerol 3-phosphate + cis-octadec-11-enoyl-[acyl-carrier protein] (n-C18:1) → 1-octadec-11-enoyl-sn-glycerol 3-phosphate + acyl carrier protein in the cytosol. glycerol-3-phosphate acyltransferase (C18:1) (EC 2.3.1.15), encoded by (A153_RS20755 or WP_001272796.1) or (A153_RS03520 and A153_RS13640). MetaNetX MNXR82928.
- 1-octadec-11-enoyl-sn-glycerol 3-phosphate + cis-octadec-11-enoyl-[acyl-carrier protein] (n-C18:1) → acyl carrier protein + 1,2-dioctadec-11-enoyl-sn-glycerol 3-phosphate in the cytosol. 1-octadec-7-enoyl-sn-glycerol 3-phosphate O-acyltransferase (n-C18:1) (EC 2.3.1.51), encoded by A153_RS03710 or WP_000965712.1. MetaNetX MNXR81588.
- CTP + H+ + 1,2-dioctadec-11-enoyl-sn-glycerol 3-phosphate → CDP-1,2-dioctadec-11-enoylglycerol + Diphosphate in the cytosol. CDP-diacylglycerol synthetase (n-C18:1) (EC 2.7.7.41), encoded by A153_RS0123065 or A153_RS17935 or WP_000922446.1. MetaNetX MNXR68654.
- CDP-1,2-dioctadec-11-enoylglycerol + H2O → CMP + 2 H+ + 1,2-dioctadec-11-enoyl-sn-glycerol 3-phosphate in the cytosol. CDP-Diacylglycerol pyrophostatase (n-C18:1) (EC 3.6.1.26), encoded by WP_000708998.1 or A153_RS21385. MetaNetX MNXR68495.
- CDP-1,2-dioctadec-11-enoylglycerol + Glycerol 3-phosphate → CMP + H+ + Phosphatidylglycerophosphate (dioctadec-11-enoyl, n-C18:1) in the cytosol. Phosphatidylglycerol synthase (n-C18:1) (EC 2.7.8.5), encoded by WP_001613308.1 or A153_RS08935. MetaNetX MNXR69699.
- H2O + Phosphatidylglycerophosphate (dioctadec-11-enoyl, n-C18:1) → Phosphatidylglycerol (dioctadec-11-enoyl, n-C18:1) + phosphate in the cytosol. phosphatidylglycerol phosphate phosphatase (n-C18:1) (EC 3.1.3.27), encoded by (WP_000154043.1 or A153_RS16800) or (WP_001256540.1 or A153_RS12480). MetaNetX MNXR69687.
- CDP-1,2-dioctadec-11-enoylglycerol + L-serine → CMP + H+ + phosphatidylserine (dioctadec-11-enoyl, n-C18:1) in the cytosol. Phosphatidylserine syntase (n-C18:1) (EC 2.7.8.8), encoded by A153_RS05845. MetaNetX MNXR69818.
- H+ + phosphatidylserine (dioctadec-11-enoyl, n-C18:1) → CO2 + phosphatidylethanolamine (dioctadec-11-enoyl, n-C18:1) in the cytosol. Phosphatidylserine decarboxylase (n-C18:1) (EC 4.1.1.65), encoded by A153_RS20140. MetaNetX MNXR69807.
- 1-octadec-11-enoyl-sn-glycerol 3-phosphate + H2O → Glycerol 3-phosphate + H+ + octadecenoate (n-C18:1) in the cytosol. Lysophospholipase L1 (2-acylglycerophosphotidate, n-C18:1) (EC 3.1.1.5), encoded by WP_001612074.1 or A153_RS21860. MetaNetX MNXR69337.
- fa4coa,Anteiso-C15:0 CoA Anteisopentadecanoyl-CoA + Glycerol 3-phosphate + H+ → 1-anteisopentadecanoyl-sn-glycerol 3-phosphate (12-methyl-tetradecanoyl, anteiso-C15) + CoA in the cytosol. anteisopentadecanoyl-glycerol-3-phosphate O-acyltransferase (EC 2.3.1.15), encoded by (A153_RS20755 or WP_001272796.1) or (A153_RS03520 and A153_RS13640). MetaNetX MNXR28666.
- 1-anteisopentadecanoyl-sn-glycerol 3-phosphate (12-methyl-tetradecanoyl, anteiso-C15) + fa4coa,Anteiso-C15:0 CoA Anteisopentadecanoyl-CoA → CoA + H+ + 1,2-dianteisopentadecanoyl-sn-glycerol 3-phosphate (12-methyl-tetradecanoyl, anteiso-C15) in the cytosol. anteisopentadecanoyl-1-acylglycerol-3-phosphate O-acyltransferase (EC 2.3.1.51), encoded by WP_000965712.1 or A153_RS03710. MetaNetX MNXR28675.
- CTP + H+ + 1,2-dianteisopentadecanoyl-sn-glycerol 3-phosphate (12-methyl-tetradecanoyl, anteiso-C15) → CDP-1,2-dianteisopentadecanoylglycerol (12-methyl-tetradecanoyl, anteiso-C15) + Diphosphate in the cytosol. anteisopentadecanoyl-phosphatidate cytidylyltransferase (EC 2.7.7.41), encoded by WP_000922446.1 or A153_RS0123065 or A153_RS17935. MetaNetX MNXR80505.
- CDP-1,2-dianteisopentadecanoylglycerol (12-methyl-tetradecanoyl, anteiso-C15) + Glycerol 3-phosphate → CMP + H+ + Phosphatidylglycerophosphate (12-methyl-tetradecanoyl, anteiso-C15) in the cytosol. anteisopentadecanoyl-CDPdiacylglycerolsn-glycerol-3-phosphate 3-phosphatidyltransferase (EC 2.7.8.5), encoded by WP_001613308.1 or A153_RS08935. MetaNetX MNXR28720.
- H2O + Phosphatidylglycerophosphate (12-methyl-tetradecanoyl, anteiso-C15) → Phosphatidylglycerol (12-methyl-tetradecanoyl, anteiso-C15) + phosphate in the cytosol. anteisopentadecanoyl-Phosphatidylglycerophosphate phosphohydrolase (EC 3.1.3.27), encoded by (A153_RS16800 or WP_000154043.1) or (WP_001256540.1 or A153_RS12480). MetaNetX MNXR28726.
- CDP-1,2-dianteisopentadecanoylglycerol (12-methyl-tetradecanoyl, anteiso-C15) + L-serine → CMP + H+ + Phosphatidylserine (12-methyl-tetradecanoyl, anteiso-C15) in the cytosol. anteisopentadecanoyl-CDPdiacylglycerol-serine O-phosphatidyltransferase (EC 2.7.8.8), encoded by A153_RS05845. MetaNetX MNXR28687.
- H+ + Phosphatidylserine (12-methyl-tetradecanoyl, anteiso-C15) → CO2 + Phosphatidylethanolamine (12-methyl-tetradecanoyl, anteiso-C15) in the cytosol. anteisopentadecanoyl-phosphatidylserine decarboxylase (EC 4.1.1.65), encoded by A153_RS20140. MetaNetX MNXR28693.
- fa12coa,Anteiso-C17:0 CoA Anteisoheptadecanoyl-CoA + Glycerol 3-phosphate → 1-anteisoheptadecanoyl-sn-glycerol 3-phosphate (14-methyl-hexadecanoyl, anteiso-C17) + CoA in the cytosol. anteisoheptadecanoyl-glycerol-3-phosphate O-acyltransferase (EC 2.3.1.15), encoded by (A153_RS20755 or WP_001272796.1) or (A153_RS13640 and A153_RS03520). MetaNetX MNXR28663.
- 1-anteisoheptadecanoyl-sn-glycerol 3-phosphate (14-methyl-hexadecanoyl, anteiso-C17) + fa12coa,Anteiso-C17:0 CoA Anteisoheptadecanoyl-CoA → CoA + 1,2-dianteisoheptadecanoyl-sn-glycerol 3-phosphate (14-methyl-hexadecanoyl, anteiso-C17) in the cytosol. anteisoheptadecanoyl-1-acylglycerol-3-phosphate O-acyltransferase (EC 2.3.1.51), encoded by A153_RS03710 or WP_000965712.1. MetaNetX MNXR28671.
- CTP + H+ + 1,2-dianteisoheptadecanoyl-sn-glycerol 3-phosphate (14-methyl-hexadecanoyl, anteiso-C17) → CDP-1,2-dianteisoheptadecanoylglycerol (14-methyl-hexadecanoyl, anteiso-C17) + Diphosphate in the cytosol. anteisoheptadecanoyl-phosphatidate cytidylyltransferase (EC 2.7.7.41), encoded by WP_000922446.1 or A153_RS0123065 or A153_RS17935. MetaNetX MNXR80502.
- CDP-1,2-dianteisoheptadecanoylglycerol (14-methyl-hexadecanoyl, anteiso-C17) + Glycerol 3-phosphate → CMP + H+ + Phosphatidylglycerophosphate (14-methyl-hexadecanoyl, anteiso-C17) in the cytosol. anteisoheptadecanoyl-CDPdiacylglycerolsn-glycerol-3-phosphate 3-phosphatidyltransferase (EC 2.7.8.5), encoded by WP_001613308.1 or A153_RS08935. MetaNetX MNXR28717.
- H2O + Phosphatidylglycerophosphate (14-methyl-hexadecanoyl, anteiso-C17) → Phosphatidylglycerol (14-methyl-hexadecanoyl, anteiso-C17) + phosphate in the cytosol. anteisoheptadecanoyl-Phosphatidylglycerophosphate phosphohydrolase (EC 3.1.3.27), encoded by (A153_RS16800 or WP_000154043.1) or (WP_001256540.1 or A153_RS12480). MetaNetX MNXR28723.
- CDP-1,2-dianteisoheptadecanoylglycerol (14-methyl-hexadecanoyl, anteiso-C17) + L-serine → CMP + H+ + Phosphatidylserine (14-methyl-hexadecanoyl, anteiso-C17) in the cytosol. anteisoheptadecanoyl-CDPdiacylglycerol-serine O-phosphatidyltransferase (EC 2.7.8.8), encoded by A153_RS05845. MetaNetX MNXR28684.
- H+ + Phosphatidylserine (14-methyl-hexadecanoyl, anteiso-C17) → CO2 + Phosphatidylethanolamine (14-methyl-hexadecanoyl, anteiso-C17) in the cytosol. anteisoheptadecanoyl-phosphatidylserine decarboxylase (EC 4.1.1.65), encoded by A153_RS20140. MetaNetX MNXR28690.

Subsystem: Glycerophospholipid metabolism